One subsystem of Path2Models BMID000000142386, a genome-scale metabolic model of Serratia sp. AS13: 19 reactions and 10 genes.
The model assigns no subsystems; reactions are grouped by the KEGG pathway of their KEGG reaction, so a group may be only a fragment of its pathway. Arrows are two-way because the pipeline did not curate directions.

1. (S)-hydroxyhexanoyl-CoA:NAD+ oxidoreductase, EC 1.1.1.211, 1.1.1.35
   H(+) + NADH(2-) + 3-oxohexanoyl-CoA <=> (S)-3-hydroxyhexanoyl-CoA + NAD(+)  (intracellular)
   Genes: SerAS13_0216 or SerAS13_3571
   KEGG R04748

2. (S)-Hydroxyhexanoyl-CoA hydro-lyase, EC 4.2.1.-, 4.2.1.17, 4.2.1.74
   H2O + trans-hex-2-enoyl-CoA <=> (S)-3-hydroxyhexanoyl-CoA  (intracellular)
   Genes: SerAS13_0216 or SerAS13_1776 or SerAS13_3151 or SerAS13_3571
   KEGG R04749

3. (S)-hydroxyoctanoyl-CoA:NAD+ oxidoreductase, EC 1.1.1.211, 1.1.1.35
   H(+) + NADH(2-) + 3-oxooctanoyl-CoA <=> (S)-3-hydroxyoctanoyl-CoA + NAD(+)  (intracellular)
   Genes: SerAS13_0216 or SerAS13_3571
   KEGG R04745

4. (S)-Hydroxyoctanoyl-CoA hydro-lyase, EC 4.2.1.17, 4.2.1.74
   H2O + trans-oct-2-enoyl-CoA <=> (S)-3-hydroxyoctanoyl-CoA  (intracellular)
   Genes: SerAS13_0216 or SerAS13_1776 or SerAS13_3151 or SerAS13_3571
   KEGG R04746

5. (S)-hydroxydecanoyl-CoA:NAD+ oxidoreductase, EC 1.1.1.211, 1.1.1.35
   H(+) + NADH(2-) + 3-oxodecanoyl-CoA <=> (S)-3-hydroxydecanoyl-CoA + NAD(+)  (intracellular)
   Genes: SerAS13_0216 or SerAS13_3571
   KEGG R04743

6. (S)-Hydroxydecanoyl-CoA hydro-lyase, EC 4.2.1.17, 4.2.1.74
   H2O + trans-dec-2-enoyl-CoA <=> (S)-3-hydroxydecanoyl-CoA  (intracellular)
   Genes: SerAS13_0216 or SerAS13_1776 or SerAS13_3151 or SerAS13_3571
   KEGG R04744

7. (S)-3-hydroxydodecanoyl-CoA:NAD+ oxidoreductase, EC 1.1.1.211, 1.1.1.35
   H(+) + NADH(2-) + 3-oxolauroyl-CoA <=> (S)-3-hydroxylauroyl-CoA + NAD(+)  (intracellular)
   Genes: SerAS13_0216 or SerAS13_3571
   KEGG R04741

8. (S)-3-Hydroxydodecanoyl-CoA hydro-lyase, EC 4.2.1.17, 4.2.1.74
   H2O + trans-dodec-2-enoyl-CoA(4-) <=> (S)-3-hydroxylauroyl-CoA  (intracellular)
   Genes: SerAS13_0216 or SerAS13_1776 or SerAS13_3151 or SerAS13_3571
   KEGG R04170

9. (S)-3-Hydroxytetradecanoyl-CoA:NAD+ oxidoreductase, EC 1.1.1.211, 1.1.1.35
   H(+) + NADH(2-) + 3-oxotetradecanoyl-CoA <=> (S)-3-hydroxytetradecanoyl-CoA + NAD(+)  (intracellular)
   Genes: SerAS13_0216 or SerAS13_3571
   KEGG R04739

10. (S)-3-Hydroxytetradecanoyl-CoA hydro-lyase, EC 4.2.1.17, 4.2.1.74
   H2O + trans-tetradec-2-enoyl-CoA <=> (S)-3-hydroxytetradecanoyl-CoA  (intracellular)
   Genes: SerAS13_0216 or SerAS13_1776 or SerAS13_3151 or SerAS13_3571
   KEGG R04740

11. (S)-3-Hydroxyhexadecanoyl-CoA:NAD+ oxidoreductase, EC 1.1.1.211, 1.1.1.35
   H(+) + NADH(2-) + 3-oxopalmitoyl-CoA(4-) <=> NAD(+) + (S)-3-hydroxypalmitoyl-CoA  (intracellular)
   Genes: SerAS13_0216 or SerAS13_3571
   KEGG R04737

12. (S)-3-Hydroxyhexadecanoyl-CoA hydro-lyase, EC 4.2.1.17, 4.2.1.74
   H2O + (E)-hexadec-2-enoyl-CoA <=> (S)-3-hydroxypalmitoyl-CoA  (intracellular)
   Genes: SerAS13_0216 or SerAS13_1776 or SerAS13_3151 or SerAS13_3571
   KEGG R04738

13. hexadecanoyl-CoA:NADP+ trans-2-oxidoreductase, EC 1.3.1.38, 1.3.1.8
   H(+) + (E)-hexadec-2-enoyl-CoA + NADPH <=> NADP(+) + palmitoyl-CoA  (intracellular)
   Genes: SerAS13_0874
   KEGG R01278

14. trans-Tetradec-2-enoyl-CoA reductase, EC 1.3.1.38, 1.3.1.8
   H(+) + NADPH + trans-tetradec-2-enoyl-CoA <=> myristoyl-CoA(4-) + NADP(+)  (intracellular)
   Genes: SerAS13_0874
   KEGG R03989

15. trans-Dodec-2-enoyl-CoA reductase, EC 1.3.1.38, 1.3.1.8
   H(+) + NADPH + trans-dodec-2-enoyl-CoA(4-) <=> lauroyl-CoA(4-) + NADP(+)  (intracellular)
   Genes: SerAS13_0874
   KEGG R03856

16. trans-Dec-2-enoyl-CoA reductase, EC 1.3.1.38, 1.3.1.8
   H(+) + trans-dec-2-enoyl-CoA + NADPH <=> decanoyl-CoA + NADP(+)  (intracellular)
   Genes: SerAS13_0874
   KEGG R04753

17. trans-Oct-2-enoyl-CoA reductase, EC 1.3.1.38, 1.3.1.8
   H(+) + NADPH + trans-oct-2-enoyl-CoA <=> octanoyl-CoA(4-) + NADP(+)  (intracellular)
   Genes: SerAS13_0874
   KEGG R03776

18. trans-Hex-2-enoyl-CoA reductase, EC 1.3.1.38, 1.3.1.8
   H(+) + NADPH + trans-hex-2-enoyl-CoA <=> NADP(+) + hexanoyl-CoA  (intracellular)
   Genes: SerAS13_0874
   KEGG R06985

19. Palmitoyl-CoA hydrolase, EC 3.1.2.2, 3.1.2.22
   H2O + palmitoyl-CoA <=> H(+) + palmitate + CoA  (intracellular)
   Genes: SerAS13_2675 or SerAS13_1024 or SerAS13_1086 or SerAS13_0681 or SerAS13_2854
   KEGG R01274

Genes: SerAS13_0216, SerAS13_3571, SerAS13_1776, SerAS13_3151, SerAS13_2675, SerAS13_1024, SerAS13_1086, SerAS13_0681, SerAS13_2854, SerAS13_0874

Subsystem: Fatty acid elongation